1249655.3 (emmamglass/Bacterial_Pathogens_GENRE_Database): genome-scale metabolic model of Ehrlichia chaffeensis str. Saint Vincent
File 1249655.3.sbml in the GitHub repository emmamglass/Bacterial_Pathogens_GENRE_Database.

The model has 741 reactions, 827 metabolites and 343 genes. Metabolites by compartment: cytosol 781, extracellular 46.
The model file names no subsystems; reactions are grouped by the subsystem or pathway that their identifiers have in BiGG, VMH, KEGG or MetaCyc, so a group may be only a fragment of its pathway.

Subsystems (reactions, genes):
- Reactions with no subsystem: 121, 55
- Purine metabolism: 51, 48
- Exchange and demand reactions: 47, 0
- Transport: 44, 0
- Fatty acid biosynthesis: 41, 7
- Pyrimidine metabolism: 37, 38
- Aminoacyl-tRNA biosynthesis: 21, 23
- Metabolism of xenobiotics by cytochrome P450: 20, 2
- Porphyrin and chlorophyll metabolism: 19, 18
- Ubiquinone and other terpenoid-quinone biosynthesis: 16, 8
- Arginine and proline metabolism: 15, 9
- Alanine, aspartate and glutamate metabolism: 14, 13
- Glycolysis / Gluconeogenesis: 13, 14
- Fatty acid elongation: 13, 2
- Citrate cycle (TCA cycle): 12, 13
- Folate biosynthesis: 12, 6
- Pentose phosphate pathway: 11, 8
- Glycine, serine and threonine metabolism: 10, 11
- Vitamin B6 metabolism: 10, 5
- Valine, leucine and isoleucine degradation: 10, 4
- Terpenoid backbone biosynthesis: 10, 9
- Nicotinate and nicotinamide metabolism: 9, 8
- Riboflavin metabolism: 9, 7
- Glycerophospholipid metabolism: 9, 9
- Thiamine metabolism: 8, 7
- Nitrogen metabolism: 8, 8
- Lysine biosynthesis: 8, 9
- Cysteine and methionine metabolism: 8, 6
- Pantothenate and CoA biosynthesis: 8, 7
- Selenocompound metabolism: 6, 10
- Amino sugar and nucleotide sugar metabolism: 6, 3
- Biotin metabolism: 6, 7
- One carbon pool by folate: 6, 7
- Glutathione metabolism: 5, 5
- Phenylalanine metabolism: 4, 4
- Methane metabolism: 4, 4
- Drug metabolism - cytochrome P450: 4, 2
- Glyoxylate and dicarboxylate metabolism: 3, 5
- Monoterpenoid biosynthesis: 3, 1
- Pyruvate metabolism: 3, 3
- Benzoate degradation: 3, 3
- Glycerolipid metabolism: 3, 4
- Fatty Acid Degradation: 3, 3
- beta-Alanine metabolism: 3, 3
- Histidine metabolism: 3, 1
- Inositol phosphate metabolism: 3, 1
- Lysine degradation: 3, 2
- Drug metabolism - other enzymes: 2, 3
- Tryptophan metabolism: 2, 2
- Carbon fixation in photosynthetic organisms: 2, 2
- Fructose and mannose metabolism: 2, 2
- Lipoic acid metabolism: 2, 2
- Starch and sucrose metabolism: 2, 1
- Naphthalene degradation: 2, 1
- Valine, leucine and isoleucine biosynthesis: 2, 0
- Tropane, piperidine and pyridine alkaloid biosynthesis: 2, 0
- pyruvate fermentation to acetate and lactate I: 1, 5
- superpathway of cytosolic glycolysis (plants), pyruvate dehydrogenase and TCA cycle: 1, 4
- C5-Branched dibasic acid metabolism: 1, 2
- Zeatin biosynthesis: 1, 1
- Peptidoglycan biosynthesis: 1, 3
- Styrene degradation: 1, 1
- Aminobenzoate degradation: 1, 1
- Limonene and pinene degradation: 1, 1
- Chlorocyclohexane and chlorobenzene degradation: 1, 1
- D-Alanine metabolism: 1, 1
- unsaturated, even numbered fatty acid beta-oxidation: 1, 1
- Biosynthesis of unsaturated fatty acids: 1, 2
- Biosynthesis of ansamycins: 1, 1
- Phenylalanine, tyrosine and tryptophan biosynthesis: 1, 1
- Phenylpropanoid biosynthesis: 1, 1
- molybdenum cofactor biosynthesis: 1, 2
- superpathway of seleno-compound metabolism: 1, 1
- Butanoate metabolism: 1, 1
- Streptomycin biosynthesis: 1, 1
- Chloroalkane and chloroalkene degradation: 1, 1
- Tyrosine metabolism: 1, 1
- Retinol metabolism: 1, 1
- gallate degradation II: 1, 1
- Steroid degradation: 1, 1
- Lipopolysaccharide biosynthesis: 1, 1
- Galactose metabolism: 1, 1
- archaetidylserine and archaetidylethanolamine biosynthesis: 1, 0
- superpathway of coenzyme A biosynthesis III (mammals): 1, 0
- superpathway of fatty acid biosynthesis II (plant): 1, 0
- superpathway of chorismate metabolism: 1, 0
- L-proline biosynthesis II (from arginine): 1, 0
- lovastatin biosynthesis: 1, 0
- holomycin biosynthesis: 1, 0
- L-phenylalanine degradation III: 1, 0
- nitrite-dependent anaerobic methane oxidation: 1, 0
- phosalacine biosynthesis: 1, 0
- L-tyrosine degradation III: 1, 0
- phosphinothricin tripeptide biosynthesis: 1, 0

Biomass reaction Biomass Reaction: 0.4 Protein biosynthesis + 0.15 RNA transcription + 0.05 DNA replication + 0.05 Lipid + 0.2 Cofactor Pool + 20 H2O + 20 ATP => Biomass + 20 ADP + 20 Phosphate